KBase model GCF_000512205.2: Glutathione metabolism
Organism: Sphingomonas sanxanigenens DSM 19645 = NX02
6 reactions and 17 genes.
The model file names no subsystems; reactions are grouped by the subsystem or pathway that their identifiers have in BiGG, VMH, KEGG or MetaCyc, so a group may be only a fragment of its pathway.

1. gamma-L-Glutamyl-L-cysteine:glycine ligase (ADP-forming), EC 6.3.2.3
   ATP + Glycine + gamma-Glutamylcysteine -> ADP + Phosphate + GSH + H+  (cytosol)
   Genes: NX02_RS26775
   KEGG R00497

2. Glutathione:hydrogen-peroxide oxidoreductase, EC 1.11.1.9
   H2O2 + 2 GSH -> 2 H2O + Oxidized glutathione  (cytosol)
   Genes: NX02_RS04470 and NX02_RS26810
   KEGG R00274

3. glutathione:NADP+ oxidoreductase, EC 1.6.4.2, 1.8.1.7
   NADP + 2 GSH <-> NADPH + H+ + Oxidized glutathione  (cytosol)
   Genes: NX02_RS12670
   KEGG R00115

4. glutathione gamma-glutamylaminopeptidase, EC 2.3.2.2, 3.4.19.13
   H2O + GSH <-> L-Glutamate + Cys-Gly  (cytosol)
   Genes: NX02_RS18260 and NX02_RS10770 and NX02_RS01410 and NX02_RS23710 and NX02_RS18130
   KEGG R00494

5. L-Glutamate:L-cysteine gamma-ligase (ADP-forming), EC 6.3.2.2
   ATP + L-Glutamate + L-Cysteine -> ADP + Phosphate + H+ + gamma-Glutamylcysteine  (cytosol)
   Genes: NX02_RS22630
   KEGG R00894

6. L-cysteinylglycine dipeptidase, EC 3.4.11.1, 3.4.11.2, 3.4.11.23
   H2O + Cys-Gly <-> Glycine + L-Cysteine  (cytosol)
   Genes: (NX02_RS03200 and NX02_RS17350) or NX02_RS11705 or (NX02_RS25040 and NX02_RS23420) or NX02_RS27875 or NX02_RS10475 or NX02_RS27875
   KEGG R00899